# Cardiolipin Biosynthesis CL(22:5(4Z,7Z,10Z,13Z,16Z)/20:2(11Z,14Z)/22:5(4Z,7Z,10Z,13Z,16Z)/20:5(5Z,8Z,11Z,14Z,17Z)) (SMP0713677)

Organism: Rattus norvegicus
Category: Metabolite Pathway / Metabolic

## Description
Cardiolipin (CL) is an important component of the inner mitochondrial membrane where it constitutes about 20% of the total lipid composition. It is essential for the optimal function of numerous enzymes that are involved in mitochondrial energy metabolism (Wikipedia). Cardiolipin biosynthesis occurs mainly in the mitochondria, but there also exists an alternative synthesis route for CDP-diacylglycerol that takes place in the endoplasmic reticulum. This second route may supplement this pathway. All membrane-localized enzymes are coloured dark green in the image. First, dihydroxyacetone phosphate (or glycerone phosphate) from glycolysis is used by the cytosolic enzyme glycerol-3-phosphate dehydrogenase [NAD(+)] to synthesize sn-glycerol 3-phosphate. Second, the mitochondrial outer membrane enzyme glycerol-3-phosphate acyltransferase esterifies an acyl-group to the sn-1 position of sn-glycerol 3-phosphate to form 1-acyl-sn-glycerol 3-phosphate (lysophosphatidic acid or LPA). Third, the enzyme 1-acyl-sn-glycerol-3-phosphate acyltransferase converts LPA into phosphatidic acid (PA or 1,2-diacyl-sn-glycerol 3-phosphate) by esterifying an acyl-group to the sn-2 position of the glycerol backbone. PA is then transferred to the inner mitochondrial membrane to continue cardiolipin synthesis. Fourth, magnesium-dependent phosphatidate cytidylyltransferase catalyzes the conversion of PA into CDP-diacylglycerol. Fifth, CDP-diacylglycerol--glycerol-3-phosphate 3-phosphatidyltransferase synthesizes phosphatidylglycerophosphate (PGP). Sixth, phosphatidylglycerophosphatase and protein-tyrosine phosphatase dephosphorylates PGP to form phosphatidylglycerol (PG). Last, cardiolipin synthase catalyzes the synthesis of cardiolipin by transferring a phosphatidyl group from a second CDP-diacylglycerol to PG. It requires a divalent metal cation cofactor.

## References
PMID 15057822, PMID 22673903, PMID 15489334, PMID 15632090